# Nucleotide metabolism - Photobacterium damselae subsp. damselae
KEGG pathway pds01232
Organism: Photobacterium damselae subsp. damselae (Prokaryotes > Bacteria > other Gammaproteobacteria > Photobacterium)
The steps and any description are KEGG's general ones. This genome's genes are matched to them by orthology.
Class: Pathway map

[Deoxyribonucleotide biosynthesis, ADP/GDP/CDP/UDP => dATP/dGTP/dCTP/dUTP (module M00053, complete in this genome)]
(1) ADP => dADP. dADP + Thioredoxin disulfide + H2O <=> Thioredoxin + ADP (R02017, EC 1.17.4.1). Catalysed by ribonucleoside-diphosphate reductase alpha chain: CAY62_04885, CAY62_07725; ribonucleoside-diphosphate reductase beta chain: CAY62_04880.
(2) dADP <=> dATP. ATP + dADP <=> ADP + dATP (R01137, EC 2.7.4.6). Catalysed by nucleoside-diphosphate kinase: CAY62_02880.
(3) New starting compound: GDP => dGDP. dGDP + Thioredoxin disulfide + H2O <=> GDP + Thioredoxin (R02019, EC 1.17.4.1). Catalysed by ribonucleoside-diphosphate reductase alpha chain: CAY62_04885, CAY62_07725; ribonucleoside-diphosphate reductase beta chain: CAY62_04880.
(4) dGDP <=> dGTP. ATP + dGDP <=> ADP + dGTP (R01857, EC 2.7.4.6). Catalysed by nucleoside-diphosphate kinase: CAY62_02880.
(5) New starting compound: CDP => dCDP. dCDP + Thioredoxin disulfide + H2O <=> Thioredoxin + CDP (R02024, EC 1.17.4.1). Catalysed by ribonucleoside-diphosphate reductase alpha chain: CAY62_04885, CAY62_07725; ribonucleoside-diphosphate reductase beta chain: CAY62_04880.
(6) dCDP <=> dCTP. ATP + dCDP <=> ADP + dCTP (R02326, EC 2.7.4.6). Catalysed by nucleoside-diphosphate kinase: CAY62_02880.
(7) New starting compound: UDP <=> dUDP. dUDP + Thioredoxin disulfide + H2O <=> Thioredoxin + UDP (R02018, EC 1.17.4.1). Catalysed by ribonucleoside-diphosphate reductase alpha chain: CAY62_04885, CAY62_07725; ribonucleoside-diphosphate reductase beta chain: CAY62_04880.
(8) dUDP <=> dUTP. ATP + dUDP <=> ADP + dUTP (R02331, EC 2.7.4.6). Catalysed by nucleoside-diphosphate kinase: CAY62_02880.

[Pyrimidine deoxyribonucleotide biosynthesis, UDP => dTTP (module M00938, complete in this genome)]
(1) UDP <=> dUDP. Reaction R02018 (CAY62_04885, CAY62_07725, CAY62_04880), as in step 7 of module M00053.
(2) dUDP <=> dUTP. Reaction R02331 (CAY62_02880), as in step 8 of module M00053.
(3) dUTP => dUMP. dUTP + H2O <=> dUMP + Diphosphate (R02100, EC 3.6.1.23). Catalysed by dUTP diphosphatase: CAY62_13515.
(4) dUMP => dTMP. dUMP + 5,10-Methylenetetrahydrofolate <=> Dihydrofolate + dTMP (R02101, EC 2.1.1.45). Catalysed by thymidylate synthase: CAY62_01940.
(5) dTMP => dTDP. ATP + dTMP <=> ADP + dTDP (R02094, EC 2.7.4.9). Catalysed by dTMP kinase: CAY62_08915.
(6) dTDP <=> dTTP. ATP + dTDP <=> ADP + dTTP (R02093, EC 2.7.4.6). Catalysed by nucleoside-diphosphate kinase: CAY62_02880.

[Guanine ribonucleotide biosynthesis, IMP => GDP,GTP (module M00050, complete in this genome)]
(1) IMP => Xanthosine 5'-phosphate. IMP + NAD+ + H2O <=> Xanthosine 5'-phosphate + NADH + H+ (R01130, EC 1.1.1.205). Catalysed by IMP dehydrogenase: CAY62_02940.
(2) Xanthosine 5'-phosphate => GMP. ATP + Xanthosine 5'-phosphate + Ammonia <=> AMP + Diphosphate + GMP (R01230, EC 6.3.5.2). Catalysed by GMP synthase (glutamine-hydrolysing): CAY62_02945. Alternatively: ATP + Xanthosine 5'-phosphate + L-Glutamine + H2O <=> AMP + Diphosphate + GMP + L-Glutamate (R01231, EC 6.3.5.2). Catalysed by GMP synthase (glutamine-hydrolysing): CAY62_02945.
(3) GMP <=> GDP. ATP + GMP <=> ADP + GDP (R00332, EC 2.7.4.8). Catalysed by guanylate kinase: CAY62_13540.
(4) GDP <=> GTP. ATP + GDP <=> ADP + GTP (R00330, EC 2.7.4.6). Catalysed by nucleoside-diphosphate kinase: CAY62_02880.

[Pyrimidine ribonucleotide biosynthesis, UMP => UDP/UTP,CDP/CTP (module M00052, complete in this genome)]
(1) UMP <=> UDP. ATP + UMP <=> ADP + UDP (R00158, EC 2.7.4.22). Catalysed by uridylate kinase: CAY62_11090.
(2) UDP <=> UTP. ATP + UDP <=> ADP + UTP (R00156, EC 2.7.4.6). Catalysed by nucleoside-diphosphate kinase: CAY62_02880.
(3) UTP => CTP. ATP + UTP + Ammonia <=> ADP + Orthophosphate + CTP (R00571, EC 6.3.4.2). Catalysed by CTP synthase: pyrG (CAY62_11640). Alternatively: ATP + UTP + L-Glutamine + H2O <=> ADP + Orthophosphate + CTP + L-Glutamate (R00573, EC 6.3.4.2). Catalysed by CTP synthase: pyrG.
(4) CTP <=> CDP. ATP + CDP <=> ADP + CTP (R00570, EC 2.7.4.6). Catalysed by nucleoside-diphosphate kinase: CAY62_02880.

[Adenine ribonucleotide biosynthesis, IMP => ADP,ATP (module M00049, complete in this genome)]
(1) IMP => N6-(1,2-Dicarboxyethyl)-AMP. GTP + IMP + L-Aspartate <=> GDP + Orthophosphate + N6-(1,2-Dicarboxyethyl)-AMP (R01135, EC 6.3.4.4). Catalysed by adenylosuccinate synthase: CAY62_00905, CAY62_18825.
(2) N6-(1,2-Dicarboxyethyl)-AMP => AMP. N6-(1,2-Dicarboxyethyl)-AMP <=> Fumarate + AMP (R01083, EC 4.3.2.2). Catalysed by adenylosuccinate lyase: CAY62_09160.
(3) AMP <=> ADP. ATP + AMP <=> 2 ADP (R00127, EC 2.7.4.3). Catalysed by adenylate kinase: CAY62_04005.
(4) ADP <=> ATP. ATP + NDP <=> ADP + Nucleoside triphosphate (R00331, EC 2.7.4.6). Catalysed by nucleoside-diphosphate kinase: CAY62_02880.

[Adenine ribonucleotide degradation, AMP => Urate (module M00958, partly present)]
(1) AMP => IMP. Reaction R00181. No gene is listed for this step.
(2) IMP => Inosine. IMP + H2O <=> Inosine + Orthophosphate (R01126, EC 3.1.3.5). Catalysed by 5'-nucleotidase: CAY62_16275, CAY62_17770; 5'-nucleotidase / UDP-sugar diphosphatase: ushA (CAY62_10365).
(3) From the substrate of step 1: AMP => Adenosine. AMP + H2O <=> Adenosine + Orthophosphate (R00183, EC 3.1.3.5). Catalysed by 5'-nucleotidase: CAY62_16275, CAY62_17770; 5'-nucleotidase / UDP-sugar diphosphatase: ushA.
(4) Adenosine => Inosine. Adenosine + H2O <=> Inosine + Ammonia (R01560, EC 3.5.4.4). Catalysed by adenosine deaminase: CAY62_00065; purine-nucleoside/S-methyl-5'-thioadenosine phosphorylase / adenosine deaminase: CAY62_11360.
(5) Inosine <=> Hypoxanthine. Inosine + Orthophosphate <=> Hypoxanthine + alpha-D-Ribose 1-phosphate (R01863, EC 2.4.2.1). Catalysed by purine-nucleoside phosphorylase: CAY62_02210, CAY62_18870; purine-nucleoside/S-methyl-5'-thioadenosine phosphorylase / adenosine deaminase: CAY62_11360; purine/pyrimidine-nucleoside phosphorylase: CAY62_00530.
(6) Hypoxanthine => Xanthine. Reaction R01768 or R01769. No gene is listed for this step.
(7) Xanthine => Urate. Reaction R02103 or R02107. No gene is listed for this step.

[Guanine ribonucleotide degradation, GMP => Urate (module M00959, partly present)]
(1) GMP => Guanosine. GMP + H2O <=> Guanosine + Orthophosphate (R01227, EC 3.1.3.5). Catalysed by 5'-nucleotidase: CAY62_16275, CAY62_17770; 5'-nucleotidase / UDP-sugar diphosphatase: ushA.
(2) Guanosine <=> Guanine. Guanosine + Orthophosphate <=> Guanine + alpha-D-Ribose 1-phosphate (R02147, EC 2.4.2.1). Catalysed by purine-nucleoside phosphorylase: CAY62_02210, CAY62_18870; purine-nucleoside/S-methyl-5'-thioadenosine phosphorylase / adenosine deaminase: CAY62_11360; purine/pyrimidine-nucleoside phosphorylase: CAY62_00530.
(3) Guanine => Xanthine. Reaction R01676. No gene is listed for this step.
(4) Xanthine => Urate. Reaction R02103 or R02107. No gene is listed for this step.

[Further reactions]
AMP => Adenine. AMP + H2O <=> Adenine + D-Ribose 5-phosphate (R00182, EC 3.2.2.4). Catalysed by pyrimidine/purine-5'-nucleotide nucleosidase: CAY62_11200.
Adenine <=> AMP. AMP + Diphosphate <=> Adenine + 5-Phospho-alpha-D-ribose 1-diphosphate (R00190, EC 2.4.2.7). Catalysed by adenine phosphoribosyltransferase: CAY62_03970.
Adenine => Hypoxanthine. Adenine + H2O <=> Hypoxanthine + Ammonia (R01244, EC 3.5.4.2). Catalysed by adenine deaminase: CAY62_15390.
Hypoxanthine => IMP. IMP + Diphosphate <=> Hypoxanthine + 5-Phospho-alpha-D-ribose 1-diphosphate (R01132, EC 2.4.2.8). Catalysed by hypoxanthine phosphoribosyltransferase: CAY62_12110.
GMP => IMP. IMP + Ammonia + NADP+ <=> GMP + NADPH + H+ (R01134, EC 1.7.1.7). Catalysed by GMP reductase: CAY62_19350.
dGTP => Deoxyguanosine. dGTP + H2O <=> Deoxyguanosine + Triphosphate (R01856, EC 3.1.5.1). Catalysed by dGTPase: CAY62_09625.
dGMP => Deoxyguanosine. dGMP + H2O <=> Deoxyguanosine + Orthophosphate (R01968, EC 3.1.3.5, 3.1.3.89). Catalysed by 5'-nucleotidase: CAY62_16275, CAY62_17770; 5'-deoxynucleotidase: CAY62_09620; 5'-nucleotidase / UDP-sugar diphosphatase: ushA.
Deoxyguanosine <=> Guanine. Deoxyguanosine + Orthophosphate <=> Guanine + 2-Deoxy-D-ribose 1-phosphate (R01969, EC 2.4.2.1). Catalysed by purine-nucleoside phosphorylase: CAY62_02210, CAY62_18870.
Guanine => GMP. GMP + Diphosphate <=> Guanine + 5-Phospho-alpha-D-ribose 1-diphosphate (R01229, EC 2.4.2.22, 2.4.2.8). Catalysed by hypoxanthine phosphoribosyltransferase: CAY62_12110; xanthine phosphoribosyltransferase: CAY62_03210.
dGMP <=> dGDP. ATP + dGMP <=> ADP + dGDP (R02090, EC 2.7.4.8). Catalysed by guanylate kinase: CAY62_13540.
CMP => Cytosine. CMP + H2O <=> Cytosine + D-Ribose 5-phosphate (R00510, EC 3.2.2.10). Catalysed by pyrimidine/purine-5'-nucleotide nucleosidase: CAY62_11200.
Cytosine => Uracil. Cytosine + H2O <=> Uracil + Ammonia (R00974, EC 3.5.4.1). Catalysed by cytosine/creatinine deaminase: CAY62_15110.
Uracil => UMP. UMP + Diphosphate <=> Uracil + 5-Phospho-alpha-D-ribose 1-diphosphate (R00966, EC 2.4.2.9). Catalysed by uracil phosphoribosyltransferase: CAY62_10805.
UMP => Uridine. UMP + H2O <=> Uridine + Orthophosphate (R00963, EC 3.1.3.5, 3.1.3.-). Catalysed by 5'-nucleotidase: CAY62_16275, CAY62_17770; pyrimidine 5'-nucleotidase: CAY62_17065; 5'-nucleotidase / UDP-sugar diphosphatase: ushA.
Uridine => UMP. ATP + Uridine <=> ADP + UMP (R00964, EC 2.7.1.48). Catalysed by uridine kinase: CAY62_09035.
UMP => Uracil. UMP + H2O <=> Uracil + D-Ribose 5-phosphate (R12955, EC 3.2.2.10). Catalysed by pyrimidine/purine-5'-nucleotide nucleosidase: CAY62_11200.
Uridine => UMP. GTP + Uridine <=> GDP + UMP (R00968, EC 2.7.1.48). Catalysed by uridine kinase: CAY62_09035.
Uridine <=> Uracil. Uridine + Orthophosphate <=> Uracil + alpha-D-Ribose 1-phosphate (R01876, EC 2.4.2.2, 2.4.2.3). Catalysed by uridine phosphorylase: CAY62_08810, CAY62_18650; purine/pyrimidine-nucleoside phosphorylase: CAY62_00530.
CMP => Cytidine. CMP + H2O <=> Cytidine + Orthophosphate (R00511, EC 3.1.3.5, 3.1.3.-). Catalysed by 5'-nucleotidase: CAY62_16275, CAY62_17770; pyrimidine 5'-nucleotidase: CAY62_17065; 5'-nucleotidase / UDP-sugar diphosphatase: ushA.
Cytidine => CMP. ATP + Cytidine <=> ADP + CMP (R00513, EC 2.7.1.48). Catalysed by uridine kinase: CAY62_09035.
CMP <=> CDP. ATP + CMP <=> ADP + CDP (R00512, EC 2.7.4.25). Catalysed by CMP/dCMP kinase: CAY62_08220.
Cytidine => CMP. GTP + Cytidine <=> GDP + CMP (R00517, EC 2.7.1.48). Catalysed by uridine kinase: CAY62_09035.
Cytidine => Uridine. Cytidine + H2O <=> Uridine + Ammonia (R01878, EC 3.5.4.5). Catalysed by cytidine deaminase: CAY62_06880.
Cytidine <=> Cytosine. Cytidine + Orthophosphate <=> Cytosine + alpha-D-Ribose 1-phosphate (R02296, EC 2.4.2.2). Catalysed by purine/pyrimidine-nucleoside phosphorylase: CAY62_00530.
dUMP => dUDP. ATP + dUMP <=> ADP + dUDP (R02098, EC 2.7.4.9). Catalysed by dTMP kinase: CAY62_08915.
dUMP => Deoxyuridine. dUMP + H2O <=> Deoxyuridine + Orthophosphate (R02102, EC 3.1.3.5, 3.1.3.89, 3.1.3.-). Catalysed by 5'-nucleotidase: CAY62_16275, CAY62_17770; 5'-deoxynucleotidase: CAY62_09620; pyrimidine 5'-nucleotidase: CAY62_17065; 5'-nucleotidase / UDP-sugar diphosphatase: ushA.
Deoxyuridine => dUMP. ATP + Deoxyuridine <=> ADP + dUMP (R02099, EC 2.7.1.21). Catalysed by thymidine kinase: CAY62_04300.
dCMP => Deoxycytidine. dCMP + H2O <=> Deoxycytidine + Orthophosphate (R01664, EC 3.1.3.5, 3.1.3.89, 3.1.3.-). Catalysed by 5'-nucleotidase: CAY62_16275, CAY62_17770; 5'-deoxynucleotidase: CAY62_09620; pyrimidine 5'-nucleotidase: CAY62_17065; 5'-nucleotidase / UDP-sugar diphosphatase: ushA.
dCMP <=> dCDP. ATP + dCMP <=> ADP + dCDP (R01665, EC 2.7.4.25). Catalysed by CMP/dCMP kinase: CAY62_08220.
Deoxycytidine => Deoxyuridine. Deoxycytidine + H2O <=> Deoxyuridine + Ammonia (R02485, EC 3.5.4.5). Catalysed by cytidine deaminase: CAY62_06880.
dCTP => dUTP. dCTP + H2O <=> dUTP + Ammonia (R02325, EC 3.5.4.13). Catalysed by dCTP deaminase: CAY62_09030.
dTMP => Thymidine. dTMP + H2O <=> Thymidine + Orthophosphate (R01569, EC 3.1.3.5, 3.1.3.89, 3.1.3.-). Catalysed by 5'-nucleotidase: CAY62_16275, CAY62_17770; 5'-deoxynucleotidase: CAY62_09620; pyrimidine 5'-nucleotidase: CAY62_17065; 5'-nucleotidase / UDP-sugar diphosphatase: ushA.
Thymidine => dTMP. ATP + Thymidine <=> ADP + dTMP (R01567, EC 2.7.1.21). Catalysed by thymidine kinase: CAY62_04300.
dTMP => Thymine. dTMP + H2O <=> Thymine + 2-Deoxy-D-ribose 1-phosphate (R12956, EC 3.2.2.10). Catalysed by pyrimidine/purine-5'-nucleotide nucleosidase: CAY62_11200.
Thymidine <=> Thymine. Thymidine + Orthophosphate <=> Thymine + 2-Deoxy-D-ribose 1-phosphate (R01570, EC 2.4.2.2, 2.4.2.4). Catalysed by thymidine phosphorylase: CAY62_02200; purine/pyrimidine-nucleoside phosphorylase: CAY62_00530.
dTTP => dTMP. dTTP + H2O <=> dTMP + Diphosphate (R11323, EC 3.6.1.9, 3.6.1.-). Catalysed by nucleoside triphosphate diphosphatase: CAY62_11645; nucleoside triphosphate pyrophosphatase: CAY62_12570.
Inosine <=> IMP. ATP + Inosine <=> ADP + IMP (R01131, EC 2.7.1.73). Catalysed by inosine kinase: CAY62_04020, CAY62_06125.
Adenosine <=> Adenine. Adenosine + Orthophosphate <=> Adenine + alpha-D-Ribose 1-phosphate (R01561, EC 2.4.2.1). Catalysed by purine-nucleoside phosphorylase: CAY62_02210, CAY62_18870; purine-nucleoside/S-methyl-5'-thioadenosine phosphorylase / adenosine deaminase: CAY62_11360; purine/pyrimidine-nucleoside phosphorylase: CAY62_00530.
Xanthine => Xanthosine 5'-phosphate. Xanthosine 5'-phosphate + Diphosphate <=> Xanthine + 5-Phospho-alpha-D-ribose 1-diphosphate (R02142, EC 2.4.2.22, 2.4.2.8). Catalysed by hypoxanthine phosphoribosyltransferase: CAY62_12110; xanthine phosphoribosyltransferase: CAY62_03210.
Xanthosine 5'-phosphate => Xanthosine. Xanthosine 5'-phosphate + H2O <=> Xanthosine + Orthophosphate (R02719, EC 3.1.3.5). Catalysed by 5'-nucleotidase: CAY62_16275, CAY62_17770; 5'-nucleotidase / UDP-sugar diphosphatase: ushA.
Xanthosine <=> Xanthine. Xanthosine + Orthophosphate <=> Xanthine + alpha-D-Ribose 1-phosphate (R02297, EC 2.4.2.1). Catalysed by purine-nucleoside phosphorylase: CAY62_02210, CAY62_18870; purine/pyrimidine-nucleoside phosphorylase: CAY62_00530.
ATP => AMP. ATP + H2O <=> AMP + Diphosphate (R00087, EC 3.6.1.9). Catalysed by nucleoside triphosphate diphosphatase: CAY62_11645.
ATP => dATP. ATP + Formate <=> dATP + CO2 + H2O (R11634, EC 1.1.98.6). Catalysed by ribonucleoside-triphosphate reductase (formate): CAY62_17235.
GTP => GMP. GTP + H2O <=> GMP + Diphosphate (R00426, EC 3.6.1.9). Catalysed by nucleoside triphosphate diphosphatase: CAY62_11645.
GTP => dGTP. GTP + Formate <=> dGTP + CO2 + H2O (R11633, EC 1.1.98.6). Catalysed by ribonucleoside-triphosphate reductase (formate): CAY62_17235.
UTP => UMP. UTP + H2O <=> UMP + Diphosphate (R00662, EC 3.6.1.9, 3.6.1.-). Catalysed by nucleoside triphosphate diphosphatase: CAY62_11645; nucleoside triphosphate pyrophosphatase: CAY62_12570; UTP pyrophosphatase: CAY62_17500.
UTP => dUTP. UTP + Formate <=> dUTP + CO2 + H2O (R11635, EC 1.1.98.6). Catalysed by ribonucleoside-triphosphate reductase (formate): CAY62_17235.
CTP => CMP. CTP + H2O <=> CMP + Diphosphate (R00515, EC 3.6.1.9, 3.6.1.-). Catalysed by nucleoside triphosphate diphosphatase: CAY62_11645; nucleoside triphosphate pyrophosphatase: CAY62_12570.
CTP => dCTP. CTP + Formate <=> dCTP + CO2 + H2O (R11636, EC 1.1.98.6). Catalysed by ribonucleoside-triphosphate reductase (formate): CAY62_17235.
Guanosine <=> GMP. ATP + Guanosine <=> ADP + GMP (R01228, EC 2.7.1.73). Catalysed by inosine kinase: CAY62_04020, CAY62_06125.
XTP => Xanthosine 5'-phosphate. XTP + H2O <=> Xanthosine 5'-phosphate + Diphosphate (R02720, EC 3.6.1.66). Catalysed by XTP/dITP diphosphohydrolase: CAY62_11920.
dIDP <=> dITP. ATP + dIDP <=> ADP + dITP (R03530, EC 2.7.4.6). Catalysed by nucleoside-diphosphate kinase: CAY62_02880.
dITP => 2'-Deoxyinosine 5'-phosphate. dITP + H2O <=> 2'-Deoxyinosine 5'-phosphate + Diphosphate (R03531, EC 3.6.1.66). Catalysed by XTP/dITP diphosphohydrolase: CAY62_11920.
2'-Deoxyinosine 5'-phosphate => Deoxyinosine. 2'-Deoxyinosine 5'-phosphate + H2O <=> Deoxyinosine + Orthophosphate (R12958, EC 3.1.3.5, 3.1.3.89). Catalysed by 5'-nucleotidase: CAY62_16275, CAY62_17770; 5'-deoxynucleotidase: CAY62_09620; 5'-nucleotidase / UDP-sugar diphosphatase: ushA.
Deoxyinosine <=> Hypoxanthine. Deoxyinosine + Orthophosphate <=> Hypoxanthine + 2-Deoxy-D-ribose 1-phosphate (R02748, EC 2.4.2.1). Catalysed by purine-nucleoside phosphorylase: CAY62_02210, CAY62_18870.
XTP => XDP. XTP + H2O <=> XDP + Orthophosphate (R12589, EC 3.6.1.73). Catalysed by inosine/xanthosine triphosphatase: CAY62_02250.
ITP => IDP. ITP + H2O <=> IDP + Orthophosphate (R00719, EC 3.6.1.73). Catalysed by inosine/xanthosine triphosphatase: CAY62_02250.
IDP <=> ITP. ATP + IDP <=> ADP + ITP (R00722, EC 2.7.4.6). Catalysed by nucleoside-diphosphate kinase: CAY62_02880.
dAMP <=> dADP. ATP + dAMP <=> ADP + dADP (R01547, EC 2.7.4.3). Catalysed by adenylate kinase: CAY62_04005.
dAMP => Deoxyadenosine. dAMP + H2O <=> Deoxyadenosine + Orthophosphate (R02088, EC 3.1.3.5, 3.1.3.89). Catalysed by 5'-nucleotidase: CAY62_16275, CAY62_17770; 5'-deoxynucleotidase: CAY62_09620; 5'-nucleotidase / UDP-sugar diphosphatase: ushA.
Deoxyadenosine => Deoxyinosine. Deoxyadenosine + H2O <=> Deoxyinosine + Ammonia (R02556, EC 3.5.4.4). Catalysed by adenosine deaminase: CAY62_00065.
Deoxyadenosine <=> Adenine. Deoxyadenosine + Orthophosphate <=> Adenine + 2-Deoxy-D-ribose 1-phosphate (R02557, EC 2.4.2.1). Catalysed by purine-nucleoside phosphorylase: CAY62_02210, CAY62_18870.

[Modules complete in this genome]
Adenine ribonucleotide biosynthesis, IMP => ADP,ATP (M00049)
Guanine ribonucleotide biosynthesis, IMP => GDP,GTP (M00050)
Pyrimidine ribonucleotide biosynthesis, UMP => UDP/UTP,CDP/CTP (M00052)
Deoxyribonucleotide biosynthesis, ADP/GDP/CDP/UDP => dATP/dGTP/dCTP/dUTP (M00053)
Pyrimidine deoxyribonucleotide biosynthesis, UDP => dTTP (M00938)
